# Cardiolipin Biosynthesis CL(16:1(9Z)/18:1(9Z)/18:1(11Z)/22:6(4Z,7Z,10Z,13Z,16Z,19Z)) (SMP0077899, PW078915)

Organism: Bos taurus
Category: Metabolic

## Description
Cardiolipin (CL) is an important component of the inner mitochondrial membrane where it constitutes about 20% of the total lipid composition. It is essential for the optimal function of numerous enzymes that are involved in mitochondrial energy metabolism. (Wikipedia) Cardiolipin biosynthesis occurs mainly in the mitochondria, but there also exists an alternative synthesis route for CDP-diacylglycerol that takes place in the endoplasmic reticulum. This second route may supplement this pathway. All membrane-localized enzymes are coloured dark green in the image. First, dihydroxyacetone phosphate (or glycerone phosphate) from glycolysis is used by the cytosolic enzyme glycerol-3-phosphate dehydrogenase [NAD(+)] to synthesize sn-glycerol 3-phosphate. Second, the mitochondrial outer membrane enzyme glycerol-3-phosphate acyltransferase esterifies an acyl-group to the sn-1 position of sn-glycerol 3-phosphate to form 1-acyl-sn-glycerol 3-phosphate (lysophosphatidic acid or LPA). Third, the enzyme 1-acyl-sn-glycerol-3-phosphate acyltransferase converts LPA into phosphatidic acid (PA or 1,2-diacyl-sn-glycerol 3-phosphate) by esterifying an acyl-group to the sn-2 position of the glycerol backbone. PA is then transferred to the inner mitochondrial membrane to continue cardiolipin synthesis. Fourth, magnesium-dependent phosphatidate cytidylyltransferase catalyzes the conversion of PA into CDP-diacylglycerol. Fifth, CDP-diacylglycerol--glycerol-3-phosphate 3-phosphatidyltransferase synthesizes phosphatidylglycerophosphate (PGP). Sixth, phosphatidylglycerophosphatase and protein-tyrosine phosphatase dephosphorylates PGP to form phosphatidylglycerol (PG). Last, cardiolipin synthase catalyzes the synthesis of cardiolipin by transferring a phosphatidyl group from a second CDP-diacylglycerol to PG. It requires a divalent metal cation cofactor.

## Reactions
1. NADH + Dihydroxyacetone phosphate + Hydrogen Ion => NAD + Glycerol 3-phosphate; enzyme: Glycerol-3-phosphate dehydrogenase [NAD(+)], cytoplasmic (GPD1)
2. Palmitoleyl-CoA + Glycerol 3-phosphate => Coenzyme A + LPA(16:1(9Z)/0:0); enzyme: Dihydroxyacetone phosphate acyltransferase (GNPAT)
3. LPA(16:1(9Z)/0:0) + Oleoyl-CoA => PA(16:1(9Z)/18:1(9Z)) + Coenzyme A; enzyme: 1-acyl-sn-glycerol-3-phosphate acyltransferase delta (AGPAT4)
4. Transport: PA(16:1(9Z)/18:1(9Z)) [Mitochondrial Outer Membrane] => PA(16:1(9Z)/18:1(9Z)) [Mitochondrial Inner Membrane]
5. PA(16:1(9Z)/18:1(9Z)) + Cytidine triphosphate => Pyrophosphate + CDP-DG(16:1(9Z)/18:1(9Z)); enzyme: Phosphatidate cytidylyltransferase 2 (CDS2); EC 2.7.7.41
6. Glycerol 3-phosphate + CDP-DG(16:1(9Z)/18:1(9Z)) => Cytidine monophosphate + PGP(16:1(9Z)/18:1(9Z)); enzyme: CDP-diacylglycerol--glycerol-3-phosphate 3-phosphatidyltransferase, mitochondrial (PGS1); EC 2.7.8.5
7. Water + PGP(16:1(9Z)/18:1(9Z)) => PG(16:1(9Z)/18:1(9Z)) + Phosphate; enzyme: Protein tyrosine phosphatase, mitochondrial 1 (PTPMT1)
8. PG(16:1(9Z)/18:1(9Z)) + CDP-DG(18:1(11Z)/22:6(4Z,7Z,10Z,13Z,16Z,19Z)) => Cytidine monophosphate + CL(16:1(9Z)/18:1(9Z)/18:1(11Z)/22:6(4Z,7Z,10Z,13Z,16Z,19Z)); enzyme: CRLS1 protein (CRLS1)

## Linked pathways
Glycolysis via Dihydroxyacetone phosphate

## Proteins
Glycerol-3-phosphate dehydrogenase [NAD(+)], cytoplasmic (GPD1, Q5EA88); Phosphatidate cytidylyltransferase 2 (CDS2, A0JNC1); Dihydroxyacetone phosphate acyltransferase (GNPAT, A4IF87); CDP-diacylglycerol--glycerol-3-phosphate 3-phosphatidyltransferase, mitochondrial (PGS1, Q2KJ28); CRLS1 protein (CRLS1, A5PJS7); Protein tyrosine phosphatase, mitochondrial 1 (PTPMT1, Q2NKZ7); 1-acyl-sn-glycerol-3-phosphate acyltransferase delta (AGPAT4, Q5E9R2)

## Metabolites
CDP-DG(16:1(9Z)/18:1(9Z)); CDP-DG(18:1(11Z)/22:6(4Z,7Z,10Z,13Z,16Z,19Z)); CL(16:1(9Z)/18:1(9Z)/18:1(11Z)/22:6(4Z,7Z,10Z,13Z,16Z,19Z)); Coenzyme A; Cytidine monophosphate; Cytidine triphosphate; Dihydroxyacetone phosphate; Glycerol 3-phosphate; Hydrogen Ion; LPA(16:1(9Z)/0:0); NAD; NADH; Oleoyl-CoA; PA(16:1(9Z)/18:1(9Z)); PG(16:1(9Z)/18:1(9Z)); PGP(16:1(9Z)/18:1(9Z)); Palmitoleyl-CoA; Phosphate; Pyrophosphate; Water